One subsystem of reduced_model_S2 (LewisLabUCSD/iCHO3K), a genome-scale metabolic model of an organism or community that the file does not name: 31 reactions and 30 genes.

1. 5-dehydro-D-gluconate reductase, EC 1.1.1, 1.1.1.69
   NADP+ + d-gluconate <-> H+ + NADPH + 5-dehydro-d-gluconate  (cytosol)

2. GapFill-R01738
   NAD+ + d-gluconate <-> H+ + NADH + 5-dehydro-d-gluconate  (cytosol)
   Genes: Akr1b1 or Akr1b8

3. arabinose reductase, EC 1.1.1.2, 1.1.1.21
   H+ + NADPH + l-arabinose -> NADP+ + l arabinitol c5h12o5  (cytosol)
   Genes: Akr1b8 or Akr1b1 or LOC100757262 or LOC100758120

4. L-arabinitol 4-dehydrogenase, EC 1.1.1.12
   NAD+ + l arabinitol c5h12o5 <-> H+ + NADH + l-xylulose  (cytosol)

5. xylulose reductase, EC 1.1.1.10
   H+ + NADPH + l-xylulose <-> NADP+ + xylitol c5h12o5  (cytosol)
   Genes: Dcxr

6. Xylitol:NADP+ Oxidoreductase
   H+ + NADPH + aldehydo-d-xylose <-> NADP+ + xylitol c5h12o5  (cytosol)
   Genes: Akr1b1 or Akr1b8 or LOC100757262 or LOC100758120

7. xylitol dehydrogenase (D-xyulose-forming)
   NAD+ + xylitol c5h12o5 <-> H+ + NADH + d-xylulose  (cytosol)

8. Gluconokinase
   atp c10h12n5o13p3 [cytosol] + d-gluconate [cytosol] <-> H+ [cytosol] + adp c10h12n5o10p2 [cytosol] + 6-phospho-d-gluconate [endoplasmic reticulum]
   Genes: Idnk or LOC103158792

9. phosphogluconate dehydrogenase, endoplasmic reticulum, EC 1.1.1.351, 1.1.1.44
   6-phospho-d-gluconate + NADP+ -> co2 + NADPH + d-ribulose 5-phosphate(2-)  (endoplasmic reticulum)
   Genes: Pgd

10. D-Ribose-5-phosphate ketol-isomerase Pentose phosphate pathway EC:5.3.1.6
   alpha-d-ribose 5-phosphate <-> d-ribulose 5-phosphate(2-)  (endoplasmic reticulum)
   Genes: LOC100763768 or Rpia or LOC100774704

11. glucose-6-phosphate dehydrogenase, endoplasmic reticulum
   d-glucose 6-phosphate + NAD+ <-> H+ + 6-phospho-d-glucono-1,5-lactone + NADH  (endoplasmic reticulum)
   Genes: H6pd or G6pd

12. glucose 6-phosphate dehydrogenase, endoplasmic reticulum
   d-glucose 6-phosphate + NADP+ <-> H+ + 6-phospho-d-glucono-1,5-lactone + NADPH  (endoplasmic reticulum)
   Genes: H6pd or G6pd

13. 6-phosphogluconolactonase, endoplasmic reticulum, EC 3.1.1.31
   h2o + 6-phospho-d-glucono-1,5-lactone -> H+ + 6-phospho-d-gluconate  (endoplasmic reticulum)
   Genes: H6pd

14. Glucose 6-Phosphate Dehydrogenase, EC 1.1.1.363, 1.1.1.49
   3 NADP+ + 3 d-glucose 6-phosphate -> 3 H+ + 3 NADPH + 3 6-phospho-d-glucono-1,5-lactone  (cytosol)
   Genes: G6pd

15. 6-phosphogluconolactonase, EC 3.1.1.31
   h2o + 6-phospho-d-glucono-1,5-lactone -> H+ + 6-phospho-d-gluconate  (cytosol)
   Genes: Pgls

16. GAUGE-R10221
   NAD+ + 6-phospho-d-gluconate <-> NADH + co2 + d-ribulose 5-phosphate(2-)  (cytosol)
   Genes: Pgd

17. ribulose 5-phosphate 3-epimerase, EC 5.1.3.1
   d-ribulose 5-phosphate(2-) <-> d-xylulose 5-phosphate(2-)  (cytosol)
   Genes: Rpe

18. transketolase, EC 2.2.1.1
   alpha-d-ribose 5-phosphate + d-xylulose 5-phosphate(2-) <-> glyceraldehyde 3-phosphate + sedoheptulose 7-phosphate  (cytosol)
   Genes: Tktl1 or Tkt or Tktl2

19. transaldolase, EC 2.2.1.2
   glyceraldehyde 3-phosphate + sedoheptulose 7-phosphate <-> d-fructose 6-phosphate + d-erythrose 4-phosphate  (cytosol)
   Genes: Taldo1 or LOC100773203

20. transketolase, EC 2.2.1.1
   d-xylulose 5-phosphate(2-) + d-erythrose 4-phosphate <-> d-fructose 6-phosphate + glyceraldehyde 3-phosphate  (cytosol)
   Genes: Tktl1 or Tkt or Tktl2

21. ribose-5-phosphate isomerase, EC 5.3.1.6
   alpha-d-ribose 5-phosphate <-> d-ribulose 5-phosphate(2-)  (cytosol)
   Genes: LOC100763768 or Rpia or LOC100774704

22. phosphogluconate dehydrogenase, EC 1.1.1.351, 1.1.1.44
   NADP+ + 6-phospho-d-gluconate -> co2 + NADPH + d-ribulose 5-phosphate(2-)  (cytosol)
   Genes: Pgd

23. gulonate dehydrogenase, endoplasmic reticulum, EC 1.1.1.19, 1.1.1.2
   H+ + NADPH + d-glucuronate <-> NADP+ + l-gulonate  (endoplasmic reticulum)
   Genes: Akr1a1

24. phosphopentomutase, EC 5.4.2, 5.4.2.2, 5.4.2.7
   alpha-d-ribose 1-phosphate <-> alpha-d-ribose 5-phosphate  (cytosol)
   Genes: Pgm1 or Pgm2

25. phosphoribosylpyrophosphate synthetase, EC 2.7.6.1
   atp c10h12n5o13p3 + alpha-d-ribose 5-phosphate <-> amp c10h12n5o7p + H+ + 5-phospho-alpha-d-ribose 1-diphosphate  (cytosol)
   Genes: Prps2 or LOC100759137 or Prps1 or LOC100762070

26. 2-Deoxy-D-ribose 1-phosphate 1,5-phosphomutase Pentose phosphate pathway EC:5.4.2.7
   2-deoxy-d-ribose 1-phosphate <-> 2-deoxy-d-ribose 5-phosphate  (cytosol)
   Genes: Pgm2

27. deoxyribose-phosphate aldolase, EC 4.1.2.4
   2-deoxy-d-ribose 5-phosphate -> acetaldehyde + glyceraldehyde 3-phosphate  (cytosol)
   Genes: Dera

28. Ribitol:NAD+ 2-oxidoreductase Pentose and glucuronate interconversions EC:1.1.1.56, EC 1.1.1.21
   H+ + NADH + d-ribose <-> NAD+ + ribitol  (cytosol)

29. GapFill-R01895
   NAD+ + ribitol <-> H+ + NADH + d-ribulose  (cytosol)
   Genes: Sord

30. D-ribulokinase
   atp c10h12n5o13p3 + d-ribulose -> H+ + adp c10h12n5o10p2 + d-ribulose 5-phosphate(2-)  (cytosol)
   Genes: Fggy

31. Gluconokinase
   atp c10h12n5o13p3 + d-gluconate -> H+ + adp c10h12n5o10p2 + 6-phospho-d-gluconate  (cytosol)
   Genes: Idnk or LOC103158792

Genes: Akr1b8, Akr1b1, LOC100757262, LOC100758120, Idnk, LOC103158792, Dera, H6pd, G6pd, Sord, Pgd, Akr1a1, Pgls, Pgm1, Pgm2, Prps2, LOC100759137, Prps1, LOC100762070, LOC100763768, Rpia, LOC100774704, Fggy, Rpe, Taldo1, LOC100773203, Tktl1, Tkt, Tktl2, Dcxr

Subsystem: PENTOSE PHOSPHATE PATHWAY